Cardiolipin Biosynthesis CL(20:5(5Z,8Z,11Z,14Z,17Z)/18:2(9Z,12Z)/16:0/20:4(5Z,8Z,11Z,14Z)) (SMP0704566)

Organism: Rattus norvegicus
Category: Metabolite Pathway / Metabolic

Summary
Cardiolipin (CL) is an important component of the inner mitochondrial membrane where it constitutes about 20% of the total lipid composition. It is essential for the optimal function of numerous enzymes that are involved in mitochondrial energy metabolism (Wikipedia). Cardiolipin biosynthesis occurs mainly in the mitochondria, but there also exists an alternative synthesis route for CDP-diacylglycerol that takes place in the endoplasmic reticulum. This second route may supplement this pathway. All membrane-localized enzymes are coloured dark green in the image. First, dihydroxyacetone phosphate (or glycerone phosphate) from glycolysis is used by the cytosolic enzyme glycerol-3-phosphate dehydrogenase [NAD(+)] to synthesize sn-glycerol 3-phosphate. Second, the mitochondrial outer membrane enzyme glycerol-3-phosphate acyltransferase esterifies an acyl-group to the sn-1 position of sn-glycerol 3-phosphate to form 1-acyl-sn-glycerol 3-phosphate (lysophosphatidic acid or LPA). Third, the enzyme 1-acyl-sn-glycerol-3-phosphate acyltransferase converts LPA into phosphatidic acid (PA or 1,2-diacyl-sn-glycerol 3-phosphate) by esterifying an acyl-group to the sn-2 position of the glycerol backbone. PA is then transferred to the inner mitochondrial membrane to continue cardiolipin synthesis. Fourth, magnesium-dependent phosphatidate cytidylyltransferase catalyzes the conversion of PA into CDP-diacylglycerol. Fifth, CDP-diacylglycerol--glycerol-3-phosphate 3-phosphatidyltransferase synthesizes phosphatidylglycerophosphate (PGP). Sixth, phosphatidylglycerophosphatase and protein-tyrosine phosphatase dephosphorylates PGP to form phosphatidylglycerol (PG). Last, cardiolipin synthase catalyzes the synthesis of cardiolipin by transferring a phosphatidyl group from a second CDP-diacylglycerol to PG. It requires a divalent metal cation cofactor.

References
PMID 15057822, PMID 22673903, PMID 15489334, PMID 15632090